Pathway: Mismatch repair - Wolbachia endosymbiont of Howardula sp. HA_SPA
KEGG pathway wenh03430
Organism: Wolbachia endosymbiont of Howardula sp. HA_SPA (Prokaryotes > Bacteria > Alphaproteobacteria > Wolbachia)
The steps and any description are KEGG's general ones. This genome's genes are matched to them by orthology.
Only part of this genome's gene assignments is listed here.
Class: Genetic Information Processing > Replication and repair

[Genes]
- ligA (MC061_01835): DNA ligase (NAD+) [K01972; EC 6.5.1.2]
- dnaE (MC061_02320): DNA polymerase III subunit alpha [K02337; EC 2.7.7.7]
- dnaN (MC061_01045): DNA polymerase III subunit beta [K02338; EC 2.7.7.7]
- MC061_00825: DNA polymerase III subunit delta [K02340; EC 2.7.7.7]
- dnaQ (MC061_02135): DNA polymerase III subunit epsilon [K02342; EC 2.7.7.7]
- dnaX (MC061_01025): DNA polymerase III subunit gamma/tau [K02343; EC 2.7.7.7]
- ssb (MC061_00365): single-strand DNA-binding protein [K03111]
- recJ (MC061_00355): single-stranded-DNA-specific exonuclease [K07462; EC 3.1.-.-]
